Path2Models BMID000000141639: Glycosphingolipid biosynthesis - ganglio series
Organism: Sphaerochaeta globosa (strain ATCC BAA-1886 / DSM 22777 / Buddy)
2 reactions and 2 genes.
The model assigns no subsystems; reactions are grouped by the KEGG pathway of their KEGG reaction, so a group may be only a fragment of its pathway. Arrows are two-way because the pipeline did not curate directions.

1. (N-Acetylneuraminyl)-galactosylglucosylceramide N-acetylgalactosaminyltransferase, EC 2.4.1.165, 2.4.1.92
   H(+) + UDP + beta-D-GalNAc-(1->4)-[alpha-Neu5Ac-(2->3)]-beta-D-Gal-(1->4)-beta-D-Glc-(1<->1')-Cer ⇌ UDP-N-acetyl-alpha-D-galactosamine + alpha-N-acetylneuraminyl-(2->3)-alpha-D-galactosyl-(1->4)-beta-D-glucosyl-(1<->1)-ceramide  (intracellular)
   Genes: SpiBuddy_0232 or SpiBuddy_1773
   KEGG R04584, R04615

2. N-Acetyl-D-galactosaminyl-(N-acetylneuraminyl)-D-galactosyl-D- glucosylceramide N-acetylhexosaminohydrolase, EC 3.2.1.52
   H2O + beta-D-GalNAc-(1->4)-[alpha-Neu5Ac-(2->3)]-beta-D-Gal-(1->4)-beta-D-Glc-(1<->1')-Cer ⇌ N-acetyl-D-galactosamine + alpha-N-acetylneuraminyl-(2->3)-alpha-D-galactosyl-(1->4)-beta-D-glucosyl-(1<->1)-ceramide  (intracellular)
   Genes: SpiBuddy_0232 or SpiBuddy_1773
   KEGG R04586, R06004

Genes: SpiBuddy_0232, SpiBuddy_1773